Cardiolipin Biosynthesis CL(8:0/11:0/i-19:0/a-25:0) (SMP0226952)

Organism: Homo sapiens
Category: Metabolite Pathway / Metabolic

Description
Cardiolipin (CL) is an important component of the inner mitochondrial membrane where it constitutes about 20% of the total lipid composition. It is essential for the optimal function of numerous enzymes that are involved in mitochondrial energy metabolism (Wikipedia). Cardiolipin biosynthesis occurs mainly in the mitochondria, but there also exists an alternative synthesis route for CDP-diacylglycerol that takes place in the endoplasmic reticulum. This second route may supplement this pathway. All membrane-localized enzymes are coloured dark green in the image. First, dihydroxyacetone phosphate (or glycerone phosphate) from glycolysis is used by the cytosolic enzyme glycerol-3-phosphate dehydrogenase [NAD(+)] to synthesize sn-glycerol 3-phosphate. Second, the mitochondrial outer membrane enzyme glycerol-3-phosphate acyltransferase esterifies an acyl-group to the sn-1 position of sn-glycerol 3-phosphate to form 1-acyl-sn-glycerol 3-phosphate (lysophosphatidic acid or LPA). Third, the enzyme 1-acyl-sn-glycerol-3-phosphate acyltransferase converts LPA into phosphatidic acid (PA or 1,2-diacyl-sn-glycerol 3-phosphate) by esterifying an acyl-group to the sn-2 position of the glycerol backbone. PA is then transferred to the inner mitochondrial membrane to continue cardiolipin synthesis. Fourth, magnesium-dependent phosphatidate cytidylyltransferase catalyzes the conversion of PA into CDP-diacylglycerol. Fifth, CDP-diacylglycerol--glycerol-3-phosphate 3-phosphatidyltransferase synthesizes phosphatidylglycerophosphate (PGP). Sixth, phosphatidylglycerophosphatase and protein-tyrosine phosphatase dephosphorylates PGP to form phosphatidylglycerol (PG). Last, cardiolipin synthase catalyzes the synthesis of cardiolipin by transferring a phosphatidyl group from a second CDP-diacylglycerol to PG. It requires a divalent metal cation cofactor.

Reactions among these elements
1. Dihydroxyacetone phosphate + NADH => Glycerol 3-phosphate + NAD; catalysed by Glycerol-3-phosphate dehydrogenase [NAD(+)], cytoplasmic (GPD1)
2. Octanoyl-CoA + Glycerol 3-phosphate => Coenzyme A + LysoPA(8:0/0:0); catalysed by Glycerol-3-phosphate acyltransferase (GPAM)

Proteins
Glycerol-3-phosphate dehydrogenase [NAD(+)], cytoplasmic (GPD1, P21695); 1-Acyl-sn-glycerol-3-phosphate acyltransferase epsilon (AGPAT5, Q9NUQ2); Phosphatidate cytidylyltransferase 2 (CDS2, O95674); CDP-diacylglycerol--glycerol-3-phosphate 3-phosphatidyltransferase, mitochondrial (PGS1, Q32NB8); Phosphatidylglycerophosphatase and protein-tyrosine phosphatase 1 (PTPMT1, Q8WUK0); Cardiolipin synthase (CRLS1, Q9UJA2); Glycerol-3-phosphate acyltransferase

Genes in the diagram
GPAM

Metabolites
CDP-DG(i-19:0/a-25:0); Coenzyme A; Cytidine monophosphate; Cytidine triphosphate; Dihydroxyacetone phosphate; Glycerol 3-phosphate; Hydrogen Ion; LysoPA(8:0/0:0); NAD; NADH; Octanoyl-CoA; PG(16:0/16:0); Phosphate; Pyrophosphate; Undecanoyl-CoA; Water

References
PMID 16678169, PMID 21173190, PMID 22409430, PMID 18238778, PMID 16460752, PMID 24549054, PMID 7772607, PMID 14702039, PMID 17974005